S45_minglc_871_04-11-2021 (andreas-wagner-uzh/community-assembly-2022), a genome-scale metabolic model of an organism or community that the file does not name: subsystems with one or two reactions
The model file names no subsystems; reactions are grouped by the subsystem or pathway that their identifiers have in BiGG, VMH, KEGG or MetaCyc, so a group may be only a fragment of its pathway.

1. Guanosine aminohydrolase
   H2O + gsn <-> NH3 + xtsn  (cytosol)
Subsystem: superpathway of purines degradation in plants

1. D-Fructose 6-phosphate:D-glyceraldehyde-3-phosphate glycolaldehyde
   D-fructose-6-phosphate + Glyceraldehyde3-phosphate -> D-Xylulose5-phosphate + D-Erythrose4-phosphate  (cytosol)
Subsystem: Carbon fixation in photosynthetic organisms

1. Succinate:CoA ligase (GDP-forming)
   CoA + Succinate + ITP <-> Phosphate + Succinyl-CoA + IDP  (cytosol)
Subsystem: Citrate cycle (TCA cycle)

1. rxn02327
   urea + 2-Oxo-5-aminovalerate <-> H2O + 2-Oxo-5-guanidinopentanoate  (cytosol)
Subsystem: L-arginine degradation XI

1. (R)-Mevalonate:NAD+ oxidoreductase (CoA-acetylating)
   2 NAD + CoA + Mevalonic acid <-> 2 NADH + 2 H+ + HMG-CoA  (cytosol)
Subsystem: Terpenoid backbone biosynthesis

1. 1-Aminocyclopropane-1-carboxylate endolyase (deaminating)
   H2O + 1-Aminocyclopropane-1-carboxylate <-> NH3 + 2-Oxobutyrate  (cytosol)
2. Malonyl-CoA:pyruvate carboxyltransferase
   Pyruvate + Malonyl-CoA <-> Acetyl-CoA + Oxaloacetate  (cytosol)
Subsystem: Propanoate metabolism

1. rxn04575
   H2O + cinnm -> Tropate  (cytosol)
Subsystem: Tropane, piperidine and pyridine alkaloid biosynthesis

1. N-Acetyl-D-glucosamine amidohydrolase
   H2O + N-Acetyl-D-glucosamine <-> Acetate + gam  (cytosol)
2. UDP-L-rhamnose:NADP+ 4-oxidoreductase
   NADPH + H+ + UDP-4-keto-rhamnose -> NADP + UDP-L-rhamnose  (cytosol)
Subsystem: Amino sugar and nucleotide sugar metabolism

1. L-Isoleucine:oxygen oxidoreductase (deaminating)
   H2O + O2 + L-Isoleucine <-> NH3 + H2O2 + 3mop  (cytosol)
2. L-leucine:NAD+ oxidoreductase(deaminating)
   H2O + NAD + L-Leucine <-> NADH + NH3 + H+ + 4mop  (cytosol)
Subsystem: Valine, leucine and isoleucine degradation

1. rxn03347
   H2O + 2-Hydroxyhepta-2,4-dienedioate -> 4-Hydroxy-2-ketopimelate  (cytosol)
2. 4-hydroxy-2-oxo-heptandioate succinate semialdehyde-lyase
   4-Hydroxy-2-ketopimelate -> Pyruvate + 4-Oxobutanoate  (cytosol)
Subsystem: 4-hydroxyphenylacetate degradation

1. rxn00736
   Methyloxaloacetate -> CO2 + 2-Oxobutyrate  (cytosol)
2. rxn02624
   H2O + Mesaconyl-CoA -> CoA + Mesaconate  (cytosol)
Subsystem: C5-Branched dibasic acid metabolism

1. Sorbitol-6-phosphate phosphohydrolase
   H2O + sbt6p <-> Phosphate + sbt-D  (cytosol)
2. D-Sorbitol 6-phosphate:NADP+ 1-oxidoreductase
   NADP + sbt6p <-> NADPH + H+ + D-glucose-6-phosphate  (cytosol)
Subsystem: D-sorbitol biosynthesis I

1. Pyruvate carboxy-lyase
   Pyruvate <-> CO2 + Acetaldehyde  (cytosol)
Subsystem: pyruvate fermentation to ethanol II

1. Superoxide:superoxide oxidoreductase
   2 H+ + 2 O2- <-> O2 + H2O2  (cytosol)
Subsystem: superoxide radicals degradation

1. Cholesterol:NAD+ delta7-oxidoreductase
   NADH + H+ + Provitamin D3 -> NAD + Cholesterol  (cytosol)
2. Cholesterol:NADP+ delta7-oxidoreductase
   NADPH + H+ + Provitamin D3 -> NADP + Cholesterol  (cytosol)
Subsystem: Steroid biosynthesis

1. (Z)-phenylacetaldehyde-oxime hydro-lyase
   (Z)-Phenylacetaldehyde oxime -> H2O + Benzyl cyanide  (cytosol)
Subsystem: Cyanoamino acid metabolism

1. D-Arabinono-1,4-lactone lactonohydrolase
   H2O + D-Arabinono-1,4-lactone <-> D-Arabinonate  (cytosol)
Subsystem: superpathway of pentose and pentitol degradation

1. rxn07575
   NADPH + H+ + od2coa -> NADP + stcoa  (cytosol)
2. rxn11718
   H2O + Arachidonyl-CoA -> CoA + Arachidonate  (cytosol)
Subsystem: Biosynthesis of unsaturated fatty acids

1. 5,6,7,8-tetrahydropteridine:NADPH+ oxidoreductase
   NADP + thptdn <-> NADPH + H+ + dhptdn  (cytosol)
Subsystem: tetrahydropteridine recycling

1. (R)-3-(4-hydroxyphenyl)lactate:NADP+ 2-oxidoreductase
   NADP + (R)-3-(4-Hydroxyphenyl)lactate <-> NADPH + H+ + p-hydroxyphenylpyruvate  (cytosol)
Subsystem: rosmarinic acid biosynthesis I

1. 2-(2-(R)-Hydroxypropylthio)ethanesulfonate dehydrogenase
   NAD + 2-(R)-Hydroxypropyl-CoM <-> NADH + H+ + 2-Oxopropyl-CoM  (cytosol)
Subsystem: propene degradation

1. propanoyl-CoA:methylmalonyl-CoA malonyltransferase (cyclizing)
   6 NADPH + 6 H+ + Propionyl-CoA + 6 Methylmalonyl-CoA -> H2O + 6 NADP + 7 CoA + 6 CO2 + 6-Deoxyerythronolide B  (cytosol)
Subsystem: Biosynthesis of 12-, 14- and 16-membered macrolides

1. rxn06711
   2-Chloro-5-oxo-2,5-dihydrofuran-2-acetate -> Cl- + 4-Carboxymethylenebut-2-en-4-olide  (cytosol)
2. Benzene-1,2,4-triol:oxygen 1,2-oxidoreductase (decyclizing)
   O2 + Hydroxyquinol -> Maleylacetate  (cytosol)
Subsystem: Chlorocyclohexane and chlorobenzene degradation

1. L-cystathionine cysteine-lyase
   (2R)-2-azaniumyl-4-{[(2R)-2-azaniumyl-2-carboxylatoethyl]sulfanyl}butanoate <-> L-Cysteine + 2-Aminobut-2-enoate  (cytosol)
Subsystem: L-cysteine biosynthesis III (from L-homocysteine)

1. rxn03580
   H+ + DDE -> cl + DDMU  (cytosol)
2. rxn03580
   H+ + DDE <-> cl + DDMU  (cytosol)
Subsystem: DDT degradation

1. D-mannitol-1-phosphate:NADP+ 6-oxidoreductase
   NADP + mnl1p <-> NADPH + H+ + man6p  (cytosol)
Subsystem: mannitol biosynthesis

1. Retinyl-palmitate palmitohydrolase
   H2O + Retinol palmitate -> hdca + Retinol  (cytosol)
Subsystem: Retinol metabolism

1. L-Lysine:pyruvate aminotransferase
   Pyruvate + L-Lysine <-> L-Alanine + Allysine  (cytosol)
Subsystem: L-lysine degradation IX

1. Selenocystathionine L-homocysteine-lyase (deaminating)
   H2O + Selenocystathionine -> NH3 + Pyruvate + Selenohomocysteine  (cytosol)
Subsystem: Selenocompound metabolism

1. rxn03456
   6-Oxohexanoate <-> H2O + Cyclohexan-1,2-dione  (cytosol)
Subsystem: Caprolactam degradation

1. trans-Hexadec-2-enoyl-CoA reductase
   NADPH + H+ + hdcoa -> NADP + Palmitoyl-CoA  (cytosol)
2. trans-Dec-2-enoyl-CoA reductase
   NADPH + H+ + (2E)-Decenoyl-CoA -> NADP + Decanoyl-CoA  (cytosol)
Subsystem: Fatty acid elongation

1. zeaxanthin,NAD(P)H:oxygen oxidoreductase
   NADPH + O2 + H+ + Antheraxanthin -> H2O + NADP + Violaxanthin  (cytosol)
2. rxn11574
   gamma-Carotene -> beta-Carotene  (cytosol)
Subsystem: Carotenoid biosynthesis

1. L-Glutamine racemase
   L-Glutamine <-> D-Glutamine  (cytosol)
2. D-Glutamine amidohydrolase
   H2O + D-Glutamine -> NH3 + glu-D  (cytosol)
Subsystem: D-Glutamine and D-glutamate metabolism

1. 2,7,4'-trihydroxyisoflavanone hydro-lyase (daidzein-forming)
   2,7,4'-Trihydroxyisoflavanone -> H2O + Daidzein  (cytosol)
Subsystem: Isoflavonoid biosynthesis

1. 4-Hydroxy-2-oxohexanoate hydro-lyase
   H2O + 2-Hydroxy-cis-hex-2,4-dienoate -> 4-Hydroxy-2-oxohexanoate  (cytosol)
Subsystem: Xylene degradation

1. rxn00668
   NADP + Propionyl-CoA <-> NADPH + H+ + Acrylyl-CoA  (cytosol)
Subsystem: Carbon fixation pathways in prokaryotes

1. Hydrogen:NAD+ oxidoreductase
   NAD + H2 <-> NADH + H+  (cytosol)
Subsystem: hydrogen oxidation II (aerobic, NAD)

1. rxn03394
   NADPH + O2 + H+ + 2-Octaprenylphenol -> H2O + NADP + 2-Octaprenyl-6-hydroxyphenol  (cytosol)
2. trans-cinnamate,NADPH:oxygen oxidoreductase (4-hydroxylating)
   NADPH + O2 + H+ + cinnm -> H2O + NADP + 4-Coumarate  (cytosol)
Subsystem: Ubiquinone and other terpenoid-quinone biosynthesis

1. Chlorogenate hydroloase
   H2O + Chlorogenate <-> quin + Caffeate  (cytosol)
Subsystem: chlorogenic acid degradation

1. D-Glucose:D-fructose oxidoreductase
   D-Glucose + fru <-> Gluconolactone + sbt-D  (cytosol)
Subsystem: sorbitol biosynthesis II

1. Palmitaldehyde:NAD+ oxidoreductase
   H2O + NAD + Hexadecanal <-> NADH + H+ + hdca  (cytosol)
Subsystem: Fatty Acid Degradation

1. 2',3,4,4',6'-pentahydroxychalcone:oxygen oxidoreductase
   O2 + 2 Eriodictyol chalcone <-> 2 H2O + 2 Aureusidin  (cytosol)
Subsystem: aurone biosynthesis

1. Biotin:CoA ligase (AMP-forming)
   ATP + btn -> PPi + Biotinyl-5-AMP  (cytosol)
Subsystem: Biotin metabolism

1. Ecdysone:oxygen 3-oxidoreductase
   O2 + Ecdysone -> H2O2 + 3-Dehydroecdysone  (cytosol)
Subsystem: Insect hormone biosynthesis

1. benzene-1,4-dicarboxylate, NADH:oxygen oxidoreductase
   NADH + O2 + H+ + Terephthalate -> NAD + Terephthalate-1,2-cis-dihydrodiol  (cytosol)
2. (3S,4R)-3,4-dihydroxycyclohexa-1,5-diene-1,4-dicarboxylate:NAD+
   NAD + Terephthalate-1,2-cis-dihydrodiol -> NADH + CO2 + H+ + Protocatechuate  (cytosol)
Subsystem: Polycyclic aromatic hydrocarbon degradation

1. Propane-1,2-diol:NAD+ 1-oxidoreductase
   NADPH + H+ + Lactaldehyde -> NADP + 1,2-Propanediol  (cytosol)
Subsystem: 1,2-propanediol biosynthesis from lactate (engineered)

1. Choloyl-CoA:glycine N-choloyltransferase
   taur + Choloyl-CoA -> CoA + Taurocholate  (cytosol)
Subsystem: Primary bile acid biosynthesis

1. ethylene oxide hydrolase
   H2O + Ethylene oxide -> 1,2-Ethanediol  (cytosol)
Subsystem: Chloroalkane and chloroalkene degradation

1. Phosphoenolpyruvate 2,3-phosphonomutase
   Phosphoenolpyruvate <-> 3-Phosphonopyruvate  (cytosol)
Subsystem: Phosphonate and phosphinate metabolism

1. 6-Methylsalicylate carboxy-lyase
   6-Methylsalicylate <-> CO2 + m-Cresol  (cytosol)
Subsystem: patulin biosynthesis

1. 2-Oxo-2,5-dihydrofuran-5-acetate delta3-delat2-isomerase
   Muconolactone <-> 3-oxoadipate-enol-lactone  (cytosol)
Subsystem: catechol degradation to beta-ketoadipate

1. 5beta-Cholestane-3alpha,7alpha,12alpha,26-tetraol:NAD+
   NAD + 5beta-Cholestane-3alpha,7alpha,12alpha,26-tetrol <-> NADH + H+ + 3alpha,7alpha,12alpha-Trihydroxy-5beta-cholestan-26-al  (cytosol)
Subsystem: bile acid biosynthesis, neutral pathway

1. n-tetradecanoyl-CoA, NADH:O2 oxidoreductase [11-(Z) desaturating]
   NADH + O2 + H+ + tdcoa <-> 2 H2O + NAD + (11Z)-Tetradecenoyl-CoA  (cytosol)
Subsystem: Spodoptera littoralis pheromone biosynthesis

1. Cephalosporin-C acetylhdrolase
   H2O + Cephalosporin C -> Acetate + Deacetylcephalosporin C  (cytosol)
Subsystem: Penicillin and cephalosporin biosynthesis

1. (S)-3-Hydroxy-3-methylglutaryl-CoA acetoacetate-lyase
   HMG-CoA -> Acetyl-CoA + acac  (cytosol)
Subsystem: Synthesis and degradation of ketone bodies